One subsystem of Pseudomonas aeruginosa PAO1 (ModelSEED/ProjectNotebooks), a genome-scale metabolic model of Pseudomonas aeruginosa PAO1: 4 reactions and 6 genes.
The model file names no subsystems; reactions are grouped by the subsystem or pathway that their identifiers have in BiGG, VMH, KEGG or MetaCyc, so a group may be only a fragment of its pathway.

reaction | equation | compartment | EC | gene rule | PMID
2,5-dioxopentanoate:NADP+ 5-oxidoreductase | 2,5-Dioxopentanoate + NADP + H2O <=> 2-Oxoglutarate + 2 H+ + NADPH | cytosol | 1.2.1.26, 1.2.1.3 | peg_1254 | -
UTP:alpha-D-glucose-1-phosphate uridylyltransferase | Glucose-1-phosphate + UTP <=> UDP-glucose + PPi | cytosol | 2.7.7.9 | peg_2023 | -
UDPglucose:NAD+ oxidoreductase | 2 NAD + H2O + UDP-glucose <=> 2 NADH + 3 H+ + UDPglucuronate | cytosol | 1.1.1.22 | peg_2022 or peg_3159 or peg_3559 | -
ATP:D-xylulose 5-phosphotransferase | ATP + D-Lyxulose <=> ADP + D-Xylulose5-phosphate | cytosol | 2.7.1.17 | peg_2343 | -

Subsystem: Pentose and glucuronate interconversions